Bile acid metabolism in Escherichia coli KTE76
Subsystem of AGORA2 Escherichia coli KTE76, a genome-scale metabolic model of Escherichia coli KTE76, version 2.01. It holds 6 reactions and 2 genes.

reaction | equation | compartment | EC | gene rule | PMID
7AHSDH: 7-alpha-hydroxysteroid dehydrogenase | Cholate + NAD+ <=> 3alpha,12alpha-Dihydroxy-7-oxo-5beta-cholanate + H+ + NADH | cytosol | - | - | -
7AHSDHepp: 7-alpha hydroxysteroid dehydrogenase, NAD+ dependent, cholate specific, periplasmatic | Cholate [periplasm] + NAD+ [cytosol] <=> 3alpha,12alpha-Dihydroxy-7-oxo-5beta-cholanate [periplasm] + H+ [cytosol] + NADH [cytosol] | several | - | - | -
CDCA7aHSDHepp: 7-alpha hydroxysteroid dehydrogenase, NAD+ dependent, chenodeoxycholate specific, periplasmatic | chenodeoxycholate [periplasm] + NAD+ [cytosol] <=> 7-Dehydrochenodeoxycholate [periplasm] + H+ [cytosol] + NADH [cytosol] | several | - | - | -
GDCABSHepp: Glycodeoxycholate hydrolysis by bile salt hydrolase (EC 3.5.1.24), periplasmatic | Glycodeoxycholic Acid + H2O => deoxycholic acid + Glycine + H+ | periplasm | - | - | -
HC01459OR: rxn03289 | 3alpha,7alpha,12alpha,24-Tetrahydroxy-5beta-cholestanoyl-CoA + NAD+ <=> 3alpha,7alpha,12alpha-trihydroxy-24-oxo-5beta-cholestan-26-oyl-CoA(4-) + H+ + NADH | cytosol | - | A1UO_RS12595 or A1UO_RS04630 | -
TDCABSHepp: Taurodeoxycholate hydrolysis by bile salt hydrolase (EC 3.5.1.24), periplasmatic | H2O + Taurodeoxycholic acid => deoxycholic acid + Taurine | periplasm | - | - | -

Genes: A1UO_RS12595, A1UO_RS04630